A KEGG organism pathway
Organism: Halanaerobium praevalens (Prokaryotes > Bacteria > Clostridia > Halanaerobium)
Projected from a reference pathway through KEGG orthologs, so not all of it need apply to this organism.

[Reaction sequence 1]
1) Acetyl-[acyl-carrier protein] + Malonyl-[acyl-carrier protein] => Acetoacetyl-[acp]. Acetyl-[acyl-carrier protein] + Malonyl-[acyl-carrier protein] <=> Acetoacetyl-[acp] + CO2 + Acyl-carrier protein (R04355, EC 2.3.1.179). Catalysed by 3-oxoacyl-[acyl-carrier-protein] synthase II: Hprae_1253.
2) Acetoacetyl-[acp] => (3R)-3-Hydroxybutanoyl-[acyl-carrier protein]. (3R)-3-Hydroxybutanoyl-[acyl-carrier protein] + NADP+ <=> Acetoacetyl-[acp] + NADPH + H+ (R04533, EC 1.1.1.100). Catalysed by 3-oxoacyl-[acyl-carrier protein] reductase: Hprae_0778.
3) (3R)-3-Hydroxybutanoyl-[acyl-carrier protein] => But-2-enoyl-[acyl-carrier protein]. (3R)-3-Hydroxybutanoyl-[acyl-carrier protein] <=> But-2-enoyl-[acyl-carrier protein] + H2O (R04428, EC 4.2.1.59). Catalysed by 3-hydroxyacyl-[acyl-carrier-protein] dehydratase: Hprae_1944.
4) But-2-enoyl-[acyl-carrier protein] => Butyryl-[acp]. Butyryl-[acp] + NAD+ <=> But-2-enoyl-[acyl-carrier protein] + NADH + H+ (R04429, EC 1.3.1.9). Catalysed by enoyl-[acyl-carrier protein] reductase II: Hprae_0777.
5) Butyryl-[acp] + Malonyl-[acyl-carrier protein] => 3-Oxohexanoyl-[acp]. Butyryl-[acp] + Malonyl-[acyl-carrier protein] <=> 3-Oxohexanoyl-[acp] + CO2 + Acyl-carrier protein (R04952, EC 2.3.1.179). Catalysed by 3-oxoacyl-[acyl-carrier-protein] synthase II: Hprae_1253.
6) 3-Oxohexanoyl-[acp] => (3R)-3-Hydroxyhexanoyl-[acyl-carrier protein]. (3R)-3-Hydroxyhexanoyl-[acyl-carrier protein] + NADP+ <=> 3-Oxohexanoyl-[acp] + NADPH + H+ (R04953, EC 1.1.1.100). Catalysed by 3-oxoacyl-[acyl-carrier protein] reductase: Hprae_0778.
7) (3R)-3-Hydroxyhexanoyl-[acyl-carrier protein] => trans-Hex-2-enoyl-[acp]. (3R)-3-Hydroxyhexanoyl-[acyl-carrier protein] <=> trans-Hex-2-enoyl-[acp] + H2O (R04954, EC 4.2.1.59). Catalysed by 3-hydroxyacyl-[acyl-carrier-protein] dehydratase: Hprae_1944.
8) trans-Hex-2-enoyl-[acp] => Hexanoyl-[acp]. Hexanoyl-[acp] + NAD+ <=> trans-Hex-2-enoyl-[acp] + NADH + H+ (R04955, EC 1.3.1.9). Catalysed by enoyl-[acyl-carrier protein] reductase II: Hprae_0777.
9) Hexanoyl-[acp] + Malonyl-[acyl-carrier protein] => 3-Oxooctanoyl-[acp]. Hexanoyl-[acp] + Malonyl-[acyl-carrier protein] <=> 3-Oxooctanoyl-[acp] + CO2 + Acyl-carrier protein (R04957, EC 2.3.1.179). Catalysed by 3-oxoacyl-[acyl-carrier-protein] synthase II: Hprae_1253.
10) 3-Oxooctanoyl-[acp] => (3R)-3-Hydroxyoctanoyl-[acyl-carrier protein]. (3R)-3-Hydroxyoctanoyl-[acyl-carrier protein] + NADP+ <=> 3-Oxooctanoyl-[acp] + NADPH + H+ (R04536, EC 1.1.1.100). Catalysed by 3-oxoacyl-[acyl-carrier protein] reductase: Hprae_0778.
11) (3R)-3-Hydroxyoctanoyl-[acyl-carrier protein] => trans-Oct-2-enoyl-[acp]. (3R)-3-Hydroxyoctanoyl-[acyl-carrier protein] <=> trans-Oct-2-enoyl-[acp] + H2O (R04537, EC 4.2.1.59). Catalysed by 3-hydroxyacyl-[acyl-carrier-protein] dehydratase: Hprae_1944.
12) trans-Oct-2-enoyl-[acp] => Octanoyl-[acp]. Octanoyl-[acp] + NAD+ <=> trans-Oct-2-enoyl-[acp] + NADH + H+ (R04958, EC 1.3.1.9). Catalysed by enoyl-[acyl-carrier protein] reductase II: Hprae_0777.
13) Octanoyl-[acp] + Malonyl-[acyl-carrier protein] => 3-Oxodecanoyl-[acp]. Octanoyl-[acp] + Malonyl-[acyl-carrier protein] <=> 3-Oxodecanoyl-[acp] + CO2 + Acyl-carrier protein (R04960, EC 2.3.1.179). Catalysed by 3-oxoacyl-[acyl-carrier-protein] synthase II: Hprae_1253.
14) 3-Oxodecanoyl-[acp] => (3R)-3-Hydroxydecanoyl-[acyl-carrier protein]. (3R)-3-Hydroxydecanoyl-[acyl-carrier protein] + NADP+ <=> 3-Oxodecanoyl-[acp] + NADPH (R04534, EC 1.1.1.100). Catalysed by 3-oxoacyl-[acyl-carrier protein] reductase: Hprae_0778.
15) (3R)-3-Hydroxydecanoyl-[acyl-carrier protein] => trans-Dec-2-enoyl-[acp]. (3R)-3-Hydroxydecanoyl-[acyl-carrier protein] <=> trans-Dec-2-enoyl-[acp] + H2O (R04535, EC 4.2.1.59). Catalysed by 3-hydroxyacyl-[acyl-carrier-protein] dehydratase: Hprae_1944.
16) trans-Dec-2-enoyl-[acp] => Decanoyl-[acp]. Decanoyl-[acp] + NAD+ <=> trans-Dec-2-enoyl-[acp] + NADH + H+ (R04961, EC 1.3.1.9). Catalysed by enoyl-[acyl-carrier protein] reductase II: Hprae_0777.
17) Decanoyl-[acp] + Malonyl-[acyl-carrier protein] => 3-Oxododecanoyl-[acp]. Decanoyl-[acp] + Malonyl-[acyl-carrier protein] <=> 3-Oxododecanoyl-[acp] + CO2 + Acyl-carrier protein (R04963, EC 2.3.1.179). Catalysed by 3-oxoacyl-[acyl-carrier-protein] synthase II: Hprae_1253.
18) 3-Oxododecanoyl-[acp] => (3R)-3-Hydroxydodecanoyl-[acyl-carrier protein]. (3R)-3-Hydroxydodecanoyl-[acyl-carrier protein] + NADP+ <=> 3-Oxododecanoyl-[acp] + NADPH + H+ (R04964, EC 1.1.1.100). Catalysed by 3-oxoacyl-[acyl-carrier protein] reductase: Hprae_0778.
19) (3R)-3-Hydroxydodecanoyl-[acyl-carrier protein] => trans-Dodec-2-enoyl-[acp]. (3R)-3-Hydroxydodecanoyl-[acyl-carrier protein] <=> trans-Dodec-2-enoyl-[acp] + H2O (R04965, EC 4.2.1.59). Catalysed by 3-hydroxyacyl-[acyl-carrier-protein] dehydratase: Hprae_1944.
20) trans-Dodec-2-enoyl-[acp] => Dodecanoyl-[acyl-carrier protein]. Dodecanoyl-[acyl-carrier protein] + NAD+ <=> trans-Dodec-2-enoyl-[acp] + NADH + H+ (R04724, EC 1.3.1.9). Catalysed by enoyl-[acyl-carrier protein] reductase II: Hprae_0777.
21) Dodecanoyl-[acyl-carrier protein] + Malonyl-[acyl-carrier protein] => 3-Oxotetradecanoyl-[acp]. Dodecanoyl-[acyl-carrier protein] + Malonyl-[acyl-carrier protein] <=> 3-Oxotetradecanoyl-[acp] + CO2 + Acyl-carrier protein (R04726, EC 2.3.1.179). Catalysed by 3-oxoacyl-[acyl-carrier-protein] synthase II: Hprae_1253.
22) 3-Oxotetradecanoyl-[acp] => (3R)-3-Hydroxytetradecanoyl-[acyl-carrier protein]. (3R)-3-Hydroxytetradecanoyl-[acyl-carrier protein] + NADP+ <=> 3-Oxotetradecanoyl-[acp] + NADPH + H+ (R04566, EC 1.1.1.100). Catalysed by 3-oxoacyl-[acyl-carrier protein] reductase: Hprae_0778.
23) (3R)-3-Hydroxytetradecanoyl-[acyl-carrier protein] => trans-Tetradec-2-enoyl-[acp]. (3R)-3-Hydroxytetradecanoyl-[acyl-carrier protein] <=> trans-Tetradec-2-enoyl-[acp] + H2O (R04568, EC 4.2.1.59). Catalysed by 3-hydroxyacyl-[acyl-carrier-protein] dehydratase: Hprae_1944.
24) trans-Tetradec-2-enoyl-[acp] => Tetradecanoyl-[acp]. Tetradecanoyl-[acp] + NAD+ <=> trans-Tetradec-2-enoyl-[acp] + NADH + H+ (R04966, EC 1.3.1.9). Catalysed by enoyl-[acyl-carrier protein] reductase II: Hprae_0777.
25) Tetradecanoyl-[acp] + Malonyl-[acyl-carrier protein] => 3-Oxohexadecanoyl-[acp]. Tetradecanoyl-[acp] + Malonyl-[acyl-carrier protein] <=> 3-Oxohexadecanoyl-[acp] + CO2 + Acyl-carrier protein (R04968, EC 2.3.1.179). Catalysed by 3-oxoacyl-[acyl-carrier-protein] synthase II: Hprae_1253.
26) 3-Oxohexadecanoyl-[acp] => (3R)-3-Hydroxypalmitoyl-[acyl-carrier protein]. (3R)-3-Hydroxypalmitoyl-[acyl-carrier protein] + NADP+ <=> 3-Oxohexadecanoyl-[acp] + NADPH + H+ (R04543, EC 1.1.1.100). Catalysed by 3-oxoacyl-[acyl-carrier protein] reductase: Hprae_0778.
27) (3R)-3-Hydroxypalmitoyl-[acyl-carrier protein] => trans-Hexadec-2-enoyl-[acp]. (3R)-3-Hydroxypalmitoyl-[acyl-carrier protein] <=> trans-Hexadec-2-enoyl-[acp] + H2O (R04544, EC 4.2.1.59). Catalysed by 3-hydroxyacyl-[acyl-carrier-protein] dehydratase: Hprae_1944.
28) trans-Hexadec-2-enoyl-[acp] => Hexadecanoyl-[acp]. Hexadecanoyl-[acp] + NAD+ <=> trans-Hexadec-2-enoyl-[acp] + NADH + H+ (R04969, EC 1.3.1.9). Catalysed by enoyl-[acyl-carrier protein] reductase II: Hprae_0777.

[Reaction sequence 2 (genes listed for only part of it)]
1) Acetyl-CoA => Malonyl-CoA. Reaction R00742. No gene is listed for this step.
2) Malonyl-CoA => Malonyl-[acyl-carrier protein]. Malonyl-CoA + Acyl-carrier protein <=> CoA + Malonyl-[acyl-carrier protein] (R01626, EC 2.3.1.39). Catalysed by [acyl-carrier-protein] S-malonyltransferase: Hprae_1254.
3) From the substrate of step 1: Acetyl-CoA => Acetyl-[acyl-carrier protein]. Reaction R01624. No gene is listed for this step.
4) Acetyl-[acyl-carrier protein] + Malonyl-[acyl-carrier protein] => Acetoacetyl-[acp]. Reaction R04355 (Hprae_1253), as in step 1 of reaction sequence 1.
- Alternative to steps 3-4: Acetyl-CoA + Malonyl-[acyl-carrier protein] => Acetoacetyl-[acp]. Acetyl-CoA + Malonyl-[acyl-carrier protein] <=> Acetoacetyl-[acp] + CoA + CO2 (R10707, EC 2.3.1.180). Catalysed by 3-oxoacyl-[acyl-carrier-protein] synthase III: Hprae_1255.

[Further reactions]
- Hexanoyl-CoA => trans-Hex-2-enoyl-CoA. Hexanoyl-CoA + FAD <=> trans-Hex-2-enoyl-CoA + FADH2 (R04751, EC 1.3.8.1). Catalysed by butyryl-CoA dehydrogenase: Hprae_0112, Hprae_1547.
- 3-Oxohexanoyl-CoA <=> Butanoyl-CoA + Acetyl-CoA. Acetyl-CoA + Butanoyl-CoA <=> CoA + 3-Oxohexanoyl-CoA (R01177, EC 2.3.1.9). Catalysed by acetyl-CoA C-acetyltransferase: Hprae_0115, Hprae_1552.
- Butanoyl-CoA <=> Crotonoyl-CoA. Butanoyl-CoA + FAD <=> FADH2 + Crotonoyl-CoA (R01175, EC 1.3.8.1). Catalysed by butyryl-CoA dehydrogenase: Hprae_0112, Hprae_1547.
- Acetoacetyl-CoA <=> Acetyl-CoA. 2 Acetyl-CoA <=> CoA + Acetoacetyl-CoA (R00238, EC 2.3.1.9). Catalysed by acetyl-CoA C-acetyltransferase: Hprae_0115, Hprae_1552.
- Hexadecanoic acid => Palmitoyl-CoA. ATP + Hexadecanoic acid + CoA <=> AMP + Palmitoyl-CoA + Diphosphate (R01280, EC 6.2.1.3). Catalysed by long-chain-fatty-acid---CoA ligase: Hprae_1440.
- Hexadecanoyl-[acp] => 3-Oxostearoyl-[acp]. Hexadecanoyl-[acp] + Malonyl-[acyl-carrier protein] <=> 3-Oxostearoyl-[acp] + Acyl-carrier protein + CO2 (R07762, EC 2.3.1.179). Catalysed by 3-oxoacyl-[acyl-carrier-protein] synthase II: Hprae_1253.
- 3-Oxostearoyl-[acp] => (3R)-3-Hydroxyoctadecanoyl-[acyl-carrier protein]. 3-Oxostearoyl-[acp] + NADPH + H+ <=> (3R)-3-Hydroxyoctadecanoyl-[acyl-carrier protein] + NADP+ (R07763, EC 1.1.1.100). Catalysed by 3-oxoacyl-[acyl-carrier protein] reductase: Hprae_0778.
- (3R)-3-Hydroxyoctadecanoyl-[acyl-carrier protein] => (2E)-Octadecenoyl-[acp]. (3R)-3-Hydroxyoctadecanoyl-[acyl-carrier protein] <=> (2E)-Octadecenoyl-[acp] + H2O (R07764, EC 2.3.1.-, 4.2.1.-). Catalysed by 3-hydroxyacyl-[acyl-carrier-protein] dehydratase: Hprae_1944.
- (2E)-Octadecenoyl-[acp] => Octadecanoyl-[acyl-carrier protein]. (2E)-Octadecenoyl-[acp] + NADH + H+ <=> Octadecanoyl-[acyl-carrier protein] + NAD+ (R07765, EC 1.3.1.9). Catalysed by enoyl-[acyl-carrier protein] reductase II: Hprae_0777.

This pathway is Fatty acid metabolism - Halanaerobium praevalens.
KEGG pathway hpk01212
Class: Pathway map

[Modules complete in this genome]
- beta-Oxidation, acyl-CoA synthesis (M00086)
- Fatty acid biosynthesis, elongation (M00083)
